Methylococcus capsulatus str. Bath SEED model (ModelSEED/ProjectNotebooks): KDO2-Lipid A biosynthesis
Organism: Methylococcus capsulatus str. Bath
12 reactions and 12 genes.

1. (R)-3-Hydroxytetradecanoly-[acyl-carrier-protein]:UDP-N-acetyl- (rxn06729), EC 2.3.1.129
   UDP-N-acetylglucosamine + HMA => UDP-3-O-(beta-hydroxymyristoyl)-N-acetylglucosamine + ACP  (cytosol)
   Genes: (peg.2383) or (peg.832)

2. UDP-3-O-acetylglucosamine deacetylase (rxn03146), EC 3.5.1.-
   H2O + UDP-3-O-(beta-hydroxymyristoyl)-N-acetylglucosamine <=> Acetate + UDP-3-O-(beta-hydroxymyristoyl)-D-glucosamine  (cytosol)
   Genes: peg.2361

3. UDP-3-O-(3-hydroxymyristoyl)glucosamine acyltransferase (rxn06723), EC 2.3.1.-
   UDP-3-O-(beta-hydroxymyristoyl)-D-glucosamine + HMA => H+ + UDP-2,3-bis(3-hydroxytetradecanoyl)glucosamine + ACP  (cytosol)
   Genes: peg.2519

4. UDP-2,3-bis(3-hydroxytetradecanoyl)glucosamine diphosphatase (rxn03130), EC 3.6.1.-
   H2O + UDP-2,3-bis(3-hydroxytetradecanoyl)glucosamine => UMP + Lipid X  (cytosol)
   Genes: peg.622

5. UDP-2,3-bis(3-hydroxytetradecanoyl)-beta-D-glucosamine:2,3-bis-(3- (rxn03159), EC 2.4.1.182
   UDP-2,3-bis(3-hydroxytetradecanoyl)glucosamine + Lipid X <=> UDP + Lipid A disaccharide  (cytosol)
   Genes: peg.835

6. ATP:2,3,2',3'-tetrakis(3-hydroxytetradecanoyl)-D-glucosaminyl-beta- (rxn03181), EC 2.7.1.130
   ATP + Lipid A disaccharide <=> ADP + Lipid IV(A)  (cytosol)
   Genes: peg.1247

7. 3-deoxy-D-manno-octulosonic acid transferase (rxn03182), EC 2.-.-.-
   CMP-KDO + Lipid IV(A) <=> CMP + KDO-lipid IV(A)  (cytosol)
   Genes: peg.1

8. 3-deoxy-D-manno-octulosonic acid transferase (rxn03439), EC 2.-.-.-
   CMP-KDO + KDO-lipid IV(A) <=> CMP + kdo2-lipid iva  (cytosol)
   Genes: peg.1

9. 2-Dehydro-3-deoxy-D-octonate-8-phosphate (rxn02331), EC 2.5.1.55
   H2O + Phosphoenolpyruvate + D-Arabinose5-phosphate => Phosphate + H+ + 3-Deoxy-D-manno-octulosonate8-phosphate  (cytosol)
   Genes: peg.2450

10. 3-Deoxy-D-manno-octulosonate-8-phosphate 8-phosphohydrolase (rxn02404), EC 3.1.3.45
   H2O + 3-Deoxy-D-manno-octulosonate8-phosphate => Phosphate + H+ + KDO  (cytosol)
   Genes: peg.1471

11. CTP:3-deoxy-D-manno-octulosonate cytidylyltransferase (rxn02405), EC 2.7.7.38
   CTP + KDO => PPi + CMP-KDO  (cytosol)
   Genes: peg.1249

12. D-Arabinose-5-phosphate ketol-isomerase (rxn01117), EC 5.3.1.13
   D-Arabinose5-phosphate <=> D-Ribulose5-phosphate  (cytosol)
   Genes: peg.1472

Genes: peg.622, peg.2383, peg.832, peg.1247, peg.2450, peg.1249, peg.1, peg.1471, peg.2361, peg.835, peg.1472, peg.2519